Other glycan degradation - Paenibacillus sp. FSL P4-0081
KEGG pathway paen00511
Organism: Paenibacillus sp. FSL P4-0081 (Prokaryotes > Bacteria > Bacilli > Paenibacillus)
Derived from the reference map by orthology, which does not show that the pathway is active here.
Class: Metabolism > Glycan biosynthesis and metabolism

Genes
- P40081_08730: hypothetical protein [K01190; EC 3.2.1.23]
- P40081_33245: glycosyl transferase family 2 [K01190; EC 3.2.1.23]
- P40081_08355: hypothetical protein [K01190; EC 3.2.1.23]
- P40081_14000: beta-galactosidase [K01190; EC 3.2.1.23]
- P40081_09575: beta-galactosidase [K01190; EC 3.2.1.23]
- P40081_11080: glycoside hydrolase family 2 [K01190; EC 3.2.1.23]
- P40081_32680: beta-galactosidase [K01190; EC 3.2.1.23]
- P40081_25525: glycoside hydrolase [K01190; EC 3.2.1.23]
- P40081_26885: glycosyl hydrolase family 2 [K01190; EC 3.2.1.23]
- P40081_27525: glycoside hydrolase [K01190; EC 3.2.1.23]
- P40081_26040: hypothetical protein [K12373; EC 3.2.1.52]
- P40081_18905: alpha-mannosidase [K01191; EC 3.2.1.24]
- P40081_33325: alpha-mannosidase [K01191; EC 3.2.1.24]
- P40081_33350: alpha-mannosidase [K01191; EC 3.2.1.24]
- P40081_26045: alpha-mannosidase [K01191; EC 3.2.1.24]
- P40081_26060: alpha-mannosidase [K01191; EC 3.2.1.24]
- P40081_25295: alpha-mannosidase [K01191; EC 3.2.1.24]
- P40081_05010: beta-galactosidase [K01192; EC 3.2.1.25]
- P40081_14015: alpha-L-fucosidase [K01206; EC 3.2.1.51]
- P40081_06580: alpha-L-fucosidase [K01206; EC 3.2.1.51]
- P40081_13395: alpha-L-fucosidase [K15923; EC 3.2.1.51]
- P40081_33155: alpha-amylase [K15923; EC 3.2.1.51]
- P40081_09415: alpha-L-fucosidase [K15923; EC 3.2.1.51]
- P40081_25820: glycosyl hydrolase [K01201; EC 3.2.1.45]
- P40081_02410: glucan endo-1,6-beta-glucosidase [K01201; EC 3.2.1.45]
- P40081_02645: glucosylceramidase [K01201; EC 3.2.1.45]
- P40081_25450: glycosyl hydrolase [K01201; EC 3.2.1.45]
